# Carbon metabolism - Geomonas oryzisoli
KEGG pathway ger01200
Organism: Geomonas oryzisoli (Prokaryotes > Bacteria > Thermodesulfobacteriota > Geomonas)
The steps and any description are KEGG's general ones. This genome's genes are matched to them by orthology.
Only part of this genome's gene assignments is listed here.
Class: Pathway map

Carbon metabolism is the most basic aspect of life. This map presents an overall view of central carbon metabolism, where the number of carbons is shown for each compound denoted by a circle, excluding a cofactor (CoA, CoM, THF, or THMPT) that is replaced by an asterisk. The map contains carbon utilization pathways of glycolysis (map00010), pentose phosphate pathway (map00030), and citrate cycle (map00020), and six known carbon fixation pathways (map00710 and map00720) as well as some pathways of methane metabolism (map00680). The six carbon fixation pathways are: (1) reductive pentose phosphate cycle (Calvin cycle) in plants and cyanobacteria that perform oxygenic photosynthesis, (2) reductive citrate cycle in photosynthetic green sulfur bacteria and some chemolithoautotrophs, (3) 3-hydroxypropionate bi-cycle in photosynthetic green nonsulfur bacteria, two variants of 4-hydroxybutyrate pathways in Crenarchaeota called (4) hydroxypropionate-hydroxybutyrate cycle and (5) dicarboxylate-hydroxybutyrate cycle, and (6) reductive acetyl-CoA pathway in methanogenic bacteria.

Glycolysis (Embden-Meyerhof pathway), glucose => pyruvate (module M00001, complete in this genome):
1) alpha-D-Glucose => alpha-D-Glucose 6-phosphate. ATP + alpha-D-Glucose <=> ADP + alpha-D-Glucose 6-phosphate (R01786, EC 2.7.1.2). Catalysed by glucokinase: glk (KP004_08920); glucokinase: KP004_13425.
2) alpha-D-Glucose 6-phosphate <=> D-Fructose 6-phosphate (R13199, EC 5.3.1.9). Catalysed by glucose-6-phosphate isomerase: KP004_16375.
3) D-Fructose 6-phosphate => D-Fructose 1,6-bisphosphate. ATP + D-Fructose 6-phosphate <=> ADP + D-Fructose 1,6-bisphosphate (R00756, EC 2.7.1.11). Catalysed by 6-phosphofructokinase 1: pfkA (KP004_08505); ATP-dependent phosphofructokinase / diphosphate-dependent phosphofructokinase: KP004_05470, KP004_06585.
4) D-Fructose 1,6-bisphosphate <=> Glycerone phosphate + D-Glyceraldehyde 3-phosphate (R01068, EC 4.1.2.13). Catalysed by fructose-bisphosphate aldolase, class II: KP004_15200.
5) Glycerone phosphate <=> D-Glyceraldehyde 3-phosphate. D-Glyceraldehyde 3-phosphate <=> Glycerone phosphate (R01015, EC 5.3.1.1). Catalysed by triosephosphate isomerase (TIM): tpiA (KP004_10650).
6) D-Glyceraldehyde 3-phosphate <=> 3-Phospho-D-glyceroyl phosphate. D-Glyceraldehyde 3-phosphate + Orthophosphate + NAD+ <=> 3-Phospho-D-glyceroyl phosphate + NADH + H+ (R01061, EC 1.2.1.12). Catalysed by glyceraldehyde 3-phosphate dehydrogenase (phosphorylating): gap (KP004_10640), KP004_18105.
7) 3-Phospho-D-glyceroyl phosphate <=> 3-Phospho-D-glycerate. ATP + 3-Phospho-D-glycerate <=> ADP + 3-Phospho-D-glyceroyl phosphate (R01512, EC 2.7.2.3). Catalysed by phosphoglycerate kinase: pgk (KP004_10645).
8) 3-Phospho-D-glycerate <=> 2-Phospho-D-glycerate. 2-Phospho-D-glycerate <=> 3-Phospho-D-glycerate (R01518, EC 5.4.2.11, 5.4.2.12). Catalysed by 2,3-bisphosphoglycerate-dependent phosphoglycerate mutase: gpmA (KP004_16870); 2,3-bisphosphoglycerate-independent phosphoglycerate mutase: gpmI (KP004_18040); 2,3-bisphosphoglycerate-independent phosphoglycerate mutase: KP004_11280.
9) 2-Phospho-D-glycerate <=> Phosphoenolpyruvate. 2-Phospho-D-glycerate <=> Phosphoenolpyruvate + H2O (R00658, EC 4.2.1.11). Catalysed by enolase 1/2/3: eno (KP004_15255).
10) Phosphoenolpyruvate => Pyruvate. ATP + Pyruvate <=> ADP + Phosphoenolpyruvate (R00200, EC 2.7.1.40). Catalysed by pyruvate kinase: pyk (KP004_04425).

Citrate cycle (TCA cycle, Krebs cycle) (module M00009, complete in this genome):
1) Acetyl-CoA + Oxaloacetate <=> Citrate. Citrate + CoA <=> Acetyl-CoA + H2O + Oxaloacetate (R00351, EC 2.3.3.1). Catalysed by citrate synthase: KP004_11895.
2) Citrate => Isocitrate. Citrate <=> cis-Aconitate + H2O (R01325, EC 4.2.1.3). Catalysed by aconitate hydratase 2 / 2-methylisocitrate dehydratase: acnB (KP004_13565); aconitate hydratase A / 2-methylisocitrate dehydratase: acnA (KP004_09785), KP004_10250. Then: Isocitrate <=> cis-Aconitate + H2O (R01900, EC 4.2.1.3). Catalysed by aconitate hydratase 2 / 2-methylisocitrate dehydratase: acnB; aconitate hydratase A / 2-methylisocitrate dehydratase: acnA, KP004_10250. Alternatively: Citrate <=> Isocitrate (R01324, EC 4.2.1.3). Catalysed by aconitate hydratase 2 / 2-methylisocitrate dehydratase: acnB; aconitate hydratase A / 2-methylisocitrate dehydratase: acnA, KP004_10250.
3) Isocitrate => 2-Oxoglutarate. Isocitrate + NADP+ <=> Oxalosuccinate + NADPH + H+ (R01899, EC 1.1.1.42). Catalysed by isocitrate dehydrogenase: KP004_06235. Then: Oxalosuccinate <=> 2-Oxoglutarate + CO2 (R00268, EC 1.1.1.42). Catalysed by isocitrate dehydrogenase: KP004_06235. Alternatively: Isocitrate + NADP+ <=> 2-Oxoglutarate + CO2 + NADPH + H+ (R00267, EC 1.1.1.42). Catalysed by isocitrate dehydrogenase: KP004_06235.
4) 2-Oxoglutarate + Enzyme N6-(lipoyl)lysine => [Dihydrolipoyllysine-residue succinyltransferase] S-succinyldihydrolipoyllysine. 2-Oxoglutarate + Thiamin diphosphate <=> 3-Carboxy-1-hydroxypropyl-ThPP + CO2 (R00621, EC 1.2.4.2). Catalysed by 2-oxoglutarate dehydrogenase E1 component: KP004_02815. Then: 3-Carboxy-1-hydroxypropyl-ThPP + Enzyme N6-(lipoyl)lysine <=> [Dihydrolipoyllysine-residue succinyltransferase] S-succinyldihydrolipoyllysine + Thiamin diphosphate (R03316, EC 1.2.4.2). Catalysed by 2-oxoglutarate dehydrogenase E1 component: KP004_02815. Alternatively: 2-Oxoglutarate + Enzyme N6-(lipoyl)lysine <=> [Dihydrolipoyllysine-residue succinyltransferase] S-succinyldihydrolipoyllysine + CO2 (R01700, EC 1.2.4.2). Catalysed by 2-oxoglutarate dehydrogenase E1 component: KP004_02815.
5) [Dihydrolipoyllysine-residue succinyltransferase] S-succinyldihydrolipoyllysine => Succinyl-CoA + Enzyme N6-(dihydrolipoyl)lysine. Succinyl-CoA + Enzyme N6-(dihydrolipoyl)lysine <=> CoA + [Dihydrolipoyllysine-residue succinyltransferase] S-succinyldihydrolipoyllysine (R02570, EC 2.3.1.61). Catalysed by 2-oxoglutarate dehydrogenase E2 component (dihydrolipoamide succinyltransferase): odhB (KP004_02820).
6) Enzyme N6-(dihydrolipoyl)lysine => Enzyme N6-(lipoyl)lysine. Enzyme N6-(dihydrolipoyl)lysine + NAD+ <=> Enzyme N6-(lipoyl)lysine + NADH + H+ (R07618, EC 1.8.1.4). Catalysed by dihydrolipoyl dehydrogenase: lpdA (KP004_02825).
  Alternative to steps 4-5: 2-Oxoglutarate <=> Succinyl-CoA. 2 Reduced ferredoxin + Succinyl-CoA + CO2 + 2 H+ <=> 2 Oxidized ferredoxin + 2-Oxoglutarate + CoA (R01197, EC 1.2.7.11, 1.2.7.3). Catalysed by 2-oxoglutarate/2-oxoacid ferredoxin oxidoreductase subunit alpha: KP004_05160, KP004_06250; 2-oxoglutarate/2-oxoacid ferredoxin oxidoreductase subunit beta: KP004_05165, KP004_06255; 2-oxoglutarate ferredoxin oxidoreductase subunit delta: KP004_05155, KP004_06245; 2-oxoglutarate ferredoxin oxidoreductase subunit gamma: KP004_05170, KP004_06260.
7) Succinyl-CoA <=> Succinate. ATP + Succinate + CoA <=> ADP + Orthophosphate + Succinyl-CoA (R00405, EC 6.2.1.5). Catalysed by succinyl-CoA synthetase alpha subunit: sucD (KP004_04350), sucD (KP004_17795); succinyl-CoA synthetase beta subunit: sucC (KP004_04345), sucC (KP004_17790).
8) Succinate <=> Fumarate. Quinone + Succinate <=> Hydroquinone + Fumarate (R02164, EC 1.3.5.1). Catalysed by succinate dehydrogenase flavoprotein subunit: KP004_03860; succinate dehydrogenase iron-sulfur subunit: KP004_03865; succinate dehydrogenase cytochrome b subunit: KP004_03855.
9) Fumarate <=> (S)-Malate. (S)-Malate <=> Fumarate + H2O (R01082, EC 4.2.1.2). Catalysed by fumarate hydratase, class I: KP004_01875, KP004_15845.
10) (S)-Malate <=> Oxaloacetate. (S)-Malate + NAD+ <=> Oxaloacetate + NADH + H+ (R00342, EC 1.1.1.37). Catalysed by malate dehydrogenase: mdh (KP004_06240).

Pentose phosphate pathway, non-oxidative phase, fructose-6P => ribose-5P (module M00007, complete in this genome):
1) D-Fructose 6-phosphate + D-Glyceraldehyde 3-phosphate <=> D-Erythrose 4-phosphate + D-Xylulose 5-phosphate (R01067, EC 2.2.1.1). Catalysed by transketolase: tkt (KP004_13160), KP004_17655, KP004_17660.
2) D-Erythrose 4-phosphate + D-Fructose 6-phosphate <=> Sedoheptulose 7-phosphate + D-Glyceraldehyde 3-phosphate. Sedoheptulose 7-phosphate + D-Glyceraldehyde 3-phosphate <=> D-Erythrose 4-phosphate + D-Fructose 6-phosphate (R08575, EC 2.2.1.2). Catalysed by transaldolase: fsa (KP004_02330).
3) Sedoheptulose 7-phosphate + D-Glyceraldehyde 3-phosphate <=> D-Ribose 5-phosphate + D-Xylulose 5-phosphate (R01641, EC 2.2.1.1). Catalysed by transketolase: tkt, KP004_17655, KP004_17660.
4) D-Xylulose 5-phosphate <=> D-Ribulose 5-phosphate. D-Ribulose 5-phosphate <=> D-Xylulose 5-phosphate (R01529, EC 5.1.3.1). Catalysed by ribulose-phosphate 3-epimerase: rpe (KP004_16985).
5) D-Ribulose 5-phosphate <=> D-Ribose 5-phosphate. D-Ribose 5-phosphate <=> D-Ribulose 5-phosphate (R01056, EC 5.3.1.6). Catalysed by ribose 5-phosphate isomerase B: rpiB (KP004_05080).

Glycine cleavage system (module M00621, complete in this genome):
1) Glycine + Lipoylprotein <=> [Protein]-S8-aminomethyldihydrolipoyllysine + CO2 (R03425, EC 1.4.4.2). Catalysed by glycine cleavage system P protein (glycine dehydrogenase) subunit 1: gcvPA (KP004_01125); glycine cleavage system P protein (glycine dehydrogenase) subunit 2: gcvPB (KP004_01130).
2) [Protein]-S8-aminomethyldihydrolipoyllysine + Tetrahydrofolate <=> Dihydrolipoylprotein + 5,10-Methylenetetrahydrofolate + Ammonia (R04125, EC 2.1.2.10). Catalysed by glycine cleavage system T protein (aminomethyltransferase): gcvT (KP004_01115).
3) Dihydrolipoylprotein => Lipoylprotein. Dihydrolipoylprotein + NAD+ <=> Lipoylprotein + NADH + H+ (R03815, EC 1.8.1.4). Catalysed by dihydrolipoyl dehydrogenase: lpdA.
4) From the substrate of step 2: Glycine + Tetrahydrofolate => Ammonia + 5,10-Methylenetetrahydrofolate. Glycine + Tetrahydrofolate + NAD+ <=> 5,10-Methylenetetrahydrofolate + Ammonia + CO2 + NADH + H+ (R01221, EC 1.4.1.27). Catalysed by glycine cleavage system P protein (glycine dehydrogenase) subunit 1: gcvPA; glycine cleavage system P protein (glycine dehydrogenase) subunit 2: gcvPB; dihydrolipoyl dehydrogenase: lpdA; glycine cleavage system T protein (aminomethyltransferase): gcvT; glycine cleavage system H protein: gcvH (KP004_01120), gcvH (KP004_12315).

Pyruvate oxidation, pyruvate => acetyl-CoA (module M00307, complete in this genome):
1) Pyruvate + Thiamin diphosphate => 2-(alpha-Hydroxyethyl)thiamine diphosphate. Pyruvate + Thiamin diphosphate <=> 2-(alpha-Hydroxyethyl)thiamine diphosphate + CO2 (R00014, EC 1.2.4.1). Catalysed by pyruvate dehydrogenase E1 component subunit alpha: pdhA (KP004_01500), pdhA (KP004_10245); pyruvate dehydrogenase E1 component subunit beta: KP004_01505, KP004_10225.
2) 2-(alpha-Hydroxyethyl)thiamine diphosphate + Enzyme N6-(lipoyl)lysine <=> [Dihydrolipoyllysine-residue acetyltransferase] S-acetyldihydrolipoyllysine + Thiamin diphosphate (R03270, EC 1.2.4.1). Catalysed by pyruvate dehydrogenase E1 component subunit alpha: pdhA; pyruvate dehydrogenase E1 component subunit beta: KP004_01505, KP004_10225.
3) [Dihydrolipoyllysine-residue acetyltransferase] S-acetyldihydrolipoyllysine => Acetyl-CoA + Enzyme N6-(dihydrolipoyl)lysine. Acetyl-CoA + Enzyme N6-(dihydrolipoyl)lysine <=> CoA + [Dihydrolipoyllysine-residue acetyltransferase] S-acetyldihydrolipoyllysine (R02569, EC 2.3.1.12). Catalysed by pyruvate dehydrogenase E2 component (dihydrolipoyllysine-residue acetyltransferase): KP004_01510, KP004_10220.
  Alternative to steps 1-3: Pyruvate => Acetyl-CoA. Pyruvate + CoA + NAD+ <=> Acetyl-CoA + CO2 + NADH + H+ (R00209, EC 1.2.1.104). Catalysed by pyruvate dehydrogenase E1 component subunit alpha: pdhA; pyruvate dehydrogenase E1 component subunit beta: KP004_01505, KP004_10225; dihydrolipoyl dehydrogenase: lpdA; pyruvate dehydrogenase E2 component (dihydrolipoyllysine-residue acetyltransferase): KP004_01510, KP004_10220. Alternatively: 2 Reduced ferredoxin + Acetyl-CoA + CO2 + 2 H+ <=> 2 Oxidized ferredoxin + Pyruvate + CoA (R01196, EC 1.2.7.1, 1.2.7.11). Catalysed by 2-oxoglutarate/2-oxoacid ferredoxin oxidoreductase subunit alpha: KP004_05160, KP004_06250; 2-oxoglutarate/2-oxoacid ferredoxin oxidoreductase subunit beta: KP004_05165, KP004_06255; pyruvate-ferredoxin/flavodoxin oxidoreductase: nifJ (KP004_04360), nifJ (KP004_19435), nifJ (KP004_20615). Alternatively: Pyruvate + CoA + Oxidized flavodoxin <=> Acetyl-CoA + CO2 + Reduced flavodoxin (R10866, EC 1.2.8.1). Catalysed by pyruvate-ferredoxin/flavodoxin oxidoreductase: nifJ.
4) Enzyme N6-(dihydrolipoyl)lysine => Enzyme N6-(lipoyl)lysine. Reaction R07618 (lpdA), as in step 6 of module M00009.

Cysteine biosynthesis, serine => cysteine (module M00021, complete in this genome):
1) L-Serine => O-Acetyl-L-serine. L-Serine + Acetyl-CoA <=> O-Acetyl-L-serine + CoA (R00586, EC 2.3.1.30). Catalysed by serine O-acetyltransferase: cysE (KP004_11935).
2) O-Acetyl-L-serine + Hydrogen sulfide => L-Cysteine. O-Acetyl-L-serine + Hydrogen sulfide <=> L-Cysteine + Acetate (R00897, EC 2.5.1.47). Catalysed by cysteine synthase: cysK (KP004_08815).

Phosphate acetyltransferase-acetate kinase pathway, acetyl-CoA => acetate (module M00579, complete in this genome):
1) Acetyl-CoA <=> Acetyl phosphate. Acetyl-CoA + Orthophosphate <=> CoA + Acetyl phosphate (R00230, EC 2.3.1.8). Catalysed by phosphate acetyltransferase: pta (KP004_10335).
2) Acetyl phosphate <=> Acetate. ATP + Acetate <=> ADP + Acetyl phosphate (R00315, EC 2.7.2.1). Catalysed by acetate kinase: KP004_00795, KP004_10340.

CAM (Crassulacean acid metabolism), light (module M00169, complete in this genome):
1) (S)-Malate <=> Pyruvate + CO2. (S)-Malate + NADP+ <=> Pyruvate + CO2 + NADPH + H+ (R00216, EC 1.1.1.40). Catalysed by malate dehydrogenase (oxaloacetate-decarboxylating)(NADP+): KP004_04340, KP004_11230.
2) Pyruvate => Phosphoenolpyruvate. ATP + Pyruvate + Orthophosphate <=> AMP + Phosphoenolpyruvate + Diphosphate (R00206, EC 2.7.9.1). Catalysed by pyruvate, orthophosphate dikinase: ppdK (KP004_02500).

Reductive citrate cycle (Arnon-Buchanan cycle) (module M00173, partly present):
1) Acetyl-CoA <=> Pyruvate. Reaction R01196 (KP004_05160, KP004_06250, KP004_05165, KP004_06255, nifJ), as in the alternative to steps 1-3 of module M00307. Alternatively: Reaction R10866 (nifJ), as in the alternative to steps 1-3 of module M00307.
2) Pyruvate => Phosphoenolpyruvate. Reaction R00206 (ppdK), as in step 2 of module M00169.
3) Phosphoenolpyruvate => Oxaloacetate. Orthophosphate + Oxaloacetate <=> H2O + Phosphoenolpyruvate + CO2 (R00345, EC 4.1.1.31). Catalysed by phosphoenolpyruvate carboxylase: KP004_20955.
  Alternative to steps 2-3: Pyruvate => Oxaloacetate. ATP + Pyruvate + HCO3- <=> ADP + Orthophosphate + Oxaloacetate (R00344, EC 6.4.1.1). Catalysed by pyruvate carboxylase: KP004_17690.
4) Oxaloacetate <=> (S)-Malate. Reaction R00342 (mdh), as in step 10 of module M00009.
5) (S)-Malate <=> Fumarate. Reaction R01082 (KP004_01875, KP004_15845), as in step 9 of module M00009.
6) Fumarate <=> Succinate. Reaction R02164 (KP004_03860, KP004_03865, KP004_03855), as in step 8 of module M00009.
7) Succinate <=> Succinyl-CoA. Reaction R00405 (sucD, sucC), as in step 7 of module M00009.
8) Succinyl-CoA <=> 2-Oxoglutarate. Reaction R01197 (KP004_05160, KP004_06250, KP004_05165, KP004_06255, KP004_05155, KP004_06245, KP004_05170, KP004_06260), as in the alternative to steps 4-5 of module M00009.
9) 2-Oxoglutarate <=> Isocitrate. Reaction R00267 (KP004_06235), as in step 3 of module M00009.
10) Isocitrate => cis-Aconitate. Reaction R01900 (acnB, acnA, KP004_10250), as in step 2 of module M00009.
11) cis-Aconitate => Citrate. Reaction R01325 (acnB, acnA, KP004_10250), as in step 2 of module M00009.
12) Citrate => (3S)-Citryl-CoA. Reaction R01322.
13) (3S)-Citryl-CoA => Oxaloacetate + Acetyl-CoA. Reaction R00354.

Reductive pentose phosphate cycle (Calvin cycle) (module M00165, partly present):
1) CO2 + D-Ribulose 1,5-bisphosphate => 3-Phospho-D-glycerate. Reaction R00024.
2) 3-Phospho-D-glycerate <=> 3-Phospho-D-glyceroyl phosphate. Reaction R01512 (pgk), as in step 7 of module M00001.
3) 3-Phospho-D-glyceroyl phosphate <=> D-Glyceraldehyde 3-phosphate. Reaction R01061 (gap, KP004_18105), as in step 6 of module M00001.
4) D-Glyceraldehyde 3-phosphate <=> Glycerone phosphate. Reaction R01015 (tpiA), as in step 5 of module M00001.
5) D-Glyceraldehyde 3-phosphate + Glycerone phosphate <=> D-Fructose 1,6-bisphosphate. Reaction R01068 (KP004_15200), as in step 4 of module M00001.
6) D-Fructose 1,6-bisphosphate => D-Fructose 6-phosphate. D-Fructose 1,6-bisphosphate + H2O <=> D-Fructose 6-phosphate + Orthophosphate (R00762, EC 3.1.3.11). Catalysed by fructose-1,6-bisphosphatase I: KP004_11020.
7) D-Fructose 6-phosphate + D-Glyceraldehyde 3-phosphate <=> D-Erythrose 4-phosphate + D-Xylulose 5-phosphate. Reaction R01067 (tkt, KP004_17655, KP004_17660), as in step 1 of module M00007.
8) D-Erythrose 4-phosphate + Glycerone phosphate => Sedoheptulose 1,7-bisphosphate. Sedoheptulose 1,7-bisphosphate <=> Glycerone phosphate + D-Erythrose 4-phosphate (R01829, EC 4.1.2.13). Catalysed by fructose-bisphosphate aldolase, class II: KP004_15200.
9) From the product of step 7: D-Erythrose 4-phosphate + D-Fructose 6-phosphate <=> Sedoheptulose 7-phosphate + D-Glyceraldehyde 3-phosphate. Reaction R08575 (fsa), as in step 2 of module M00007.
10) From the product of step 8: Sedoheptulose 1,7-bisphosphate => Sedoheptulose 7-phosphate. Reaction R01845.
11) Sedoheptulose 7-phosphate + D-Glyceraldehyde 3-phosphate <=> D-Ribose 5-phosphate + D-Xylulose 5-phosphate. Reaction R01641 (tkt, KP004_17655, KP004_17660), as in step 3 of module M00007.
12) D-Ribose 5-phosphate <=> D-Ribulose 5-phosphate. Reaction R01056 (rpiB), as in step 5 of module M00007.
13) From the product of step 11: D-Xylulose 5-phosphate <=> D-Ribulose 5-phosphate. Reaction R01529 (rpe), as in step 4 of module M00007.
14) D-Ribulose 5-phosphate => D-Ribulose 1,5-bisphosphate. Reaction R01523.

Formaldehyde assimilation, serine pathway (module M00346, partly present):
1) Glycine => L-Serine. 5,10-Methylenetetrahydrofolate + Glycine + H2O <=> Tetrahydrofolate + L-Serine (R00945, EC 2.1.2.1). Catalysed by glycine hydroxymethyltransferase: KP004_05085.
2) L-Serine => Hydroxypyruvate. Reaction R00588.
3) Hydroxypyruvate => D-Glycerate. D-Glycerate + NAD+ <=> Hydroxypyruvate + NADH + H+ (R01388, EC 1.1.1.29). Catalysed by glycerate dehydrogenase: KP004_11910, KP004_17480.
4) D-Glycerate => 2-Phospho-D-glycerate. D-Glycerate + ATP <=> 2-Phospho-D-glycerate + ADP (R08572, EC 2.7.1.165). Catalysed by glycerate 2-kinase: KP004_17340.
5) 2-Phospho-D-glycerate <=> Phosphoenolpyruvate. Reaction R00658 (eno), as in step 9 of module M00001.
6) Phosphoenolpyruvate => Oxaloacetate. Reaction R00345 (KP004_20955), as in step 3 of module M00173.
7) Oxaloacetate <=> (S)-Malate. Reaction R00342 (mdh), as in step 10 of module M00009.
8) (S)-Malate => L-Malyl-CoA. Reaction R01256.
9) L-Malyl-CoA <=> Glyoxylate. Reaction R00473.
10) Glyoxylate => Glycine. Reaction R00588.

Reductive acetyl-CoA pathway (Wood-Ljungdahl pathway) (module M00377, partly present):
1) CO2 <=> CO. CO + H2O + 2 Oxidized ferredoxin <=> CO2 + 2 Reduced ferredoxin + 2 H+ (R07157, EC 1.2.7.4). Catalysed by anaerobic carbon-monoxide dehydrogenase iron sulfur subunit: KP004_20865; anaerobic carbon-monoxide dehydrogenase catalytic subunit: cooS (KP004_20870).
2) From the substrate of step 1: CO2 => Formate. Formate + NADP+ <=> CO2 + NADPH + H+ (R00134, EC 1.17.1.10). Catalysed by formate dehydrogenase (NADP+) alpha subunit: KP004_02575; formate dehydrogenase (NADP+) beta subunit: KP004_02570.
3) Formate + Tetrahydrofolate => 10-Formyltetrahydrofolate. Reaction R00943.
4) 10-Formyltetrahydrofolate => 5,10-Methenyltetrahydrofolate. 5,10-Methenyltetrahydrofolate + H2O <=> 10-Formyltetrahydrofolate + H+ (R01655, EC 3.5.4.9). Catalysed by methylenetetrahydrofolate dehydrogenase (NADP+) / methenyltetrahydrofolate cyclohydrolase: KP004_06140, folD (KP004_12645).
5) 5,10-Methenyltetrahydrofolate => 5,10-Methylenetetrahydrofolate. 5,10-Methylenetetrahydrofolate + NADP+ <=> 5,10-Methenyltetrahydrofolate + NADPH (R01220, EC 1.5.1.5). Catalysed by methylenetetrahydrofolate dehydrogenase (NADP+) / methenyltetrahydrofolate cyclohydrolase: KP004_06140, folD.
6) 5,10-Methylenetetrahydrofolate => 5-Methyltetrahydrofolate. 5-Methyltetrahydrofolate + NAD+ <=> 5,10-Methylenetetrahydrofolate + NADH + H+ (R07168, EC 1.5.1.54). Catalysed by methylenetetrahydrofolate reductase (NADH): KP004_04010.
7) CO + 5-Methyltetrahydrofolate => Tetrahydrofolate + Acetyl-CoA. Reaction R02289 then R08433 or R10243.

Propanoyl-CoA metabolism, propanoyl-CoA => succinyl-CoA (module M00741, partly present):
1) Propanoyl-CoA => (S)-Methylmalonyl-CoA. Reaction R01859.
2) (S)-Methylmalonyl-CoA => (R)-Methylmalonyl-CoA. (R)-Methylmalonyl-CoA <=> (S)-Methylmalonyl-CoA (R02765, EC 5.1.99.1). Catalysed by methylmalonyl-CoA/ethylmalonyl-CoA epimerase: mce (KP004_02060).
3) (R)-Methylmalonyl-CoA <=> Succinyl-CoA (R00833, EC 5.4.99.2). Catalysed by methylmalonyl-CoA mutase, N-terminal domain: KP004_02065; methylmalonyl-CoA mutase, C-terminal domain: KP004_07375.

Further reactions:
  Acetyl-CoA => Malonyl-CoA. ATP + Acetyl-CoA + HCO3- <=> ADP + Orthophosphate + Malonyl-CoA (R00742, EC 6.4.1.2). Catalysed by acetyl-CoA carboxylase, biotin carboxylase subunit: accC (KP004_12320); acetyl-CoA carboxylase carboxyl transferase subunit alpha: KP004_05125; acetyl-CoA carboxylase carboxyl transferase subunit beta: accD (KP004_03780); acetyl-CoA carboxylase biotin carboxyl carrier protein: accB (KP004_12325).
  Crotonoyl-CoA <=> (S)-3-Hydroxybutanoyl-CoA. (S)-3-Hydroxybutanoyl-CoA <=> Crotonoyl-CoA + H2O (R03026, EC 4.2.1.150). Catalysed by short-chain-enoyl-CoA hydratase: KP004_12945, KP004_14285.
  (S)-3-Hydroxybutanoyl-CoA <=> Acetoacetyl-CoA. (S)-3-Hydroxybutanoyl-CoA + NAD+ <=> Acetoacetyl-CoA + NADH + H+ (R01975, EC 1.1.1.35). Catalysed by 3-hydroxyacyl-CoA dehydrogenase: KP004_09620.
  Acetoacetyl-CoA <=> Acetyl-CoA. 2 Acetyl-CoA <=> CoA + Acetoacetyl-CoA (R00238, EC 2.3.1.9). Catalysed by acetyl-CoA C-acetyltransferase: KP004_12955.
  (2S)-Ethylmalonyl-CoA <=> (2R)-Ethylmalonyl-CoA (R09979, EC 5.1.99.1). Catalysed by methylmalonyl-CoA/ethylmalonyl-CoA epimerase: mce.
  Coenzyme M 7-mercaptoheptanoylthreonine-phosphate heterodisulfide => Coenzyme B + Coenzyme M. Coenzyme B + Coenzyme M + 2 Oxidized ferredoxin <=> Coenzyme M 7-mercaptoheptanoylthreonine-phosphate heterodisulfide + 2 Reduced ferredoxin + 2 H+ (R11931, EC 1.8.7.3). Catalysed by heterodisulfide reductase subunit A2: KP004_19740; heterodisulfide reductase subunit B2: KP004_19745; heterodisulfide reductase subunit C2: KP004_19750.
  Coenzyme M 7-mercaptoheptanoylthreonine-phosphate heterodisulfide => Coenzyme B + Coenzyme M. Coenzyme B + Coenzyme M + 2 Coenzyme F420 + 2 Reduced ferredoxin + 2 H+ <=> Coenzyme M 7-mercaptoheptanoylthreonine-phosphate heterodisulfide + 2 Reduced coenzyme F420 + 2 Oxidized ferredoxin (R11928, EC 1.8.98.4). Catalysed by heterodisulfide reductase subunit A2: KP004_19740; heterodisulfide reductase subunit B2: KP004_19745; heterodisulfide reductase subunit C2: KP004_19750.
  Coenzyme M 7-mercaptoheptanoylthreonine-phosphate heterodisulfide => Coenzyme B + Coenzyme M. Coenzyme B + Coenzyme M + 2 Reduced ferredoxin + 2 H+ <=> Coenzyme M 7-mercaptoheptanoylthreonine-phosphate heterodisulfide + 2 Oxidized ferredoxin + 2 Hydrogen (R11943, EC 1.8.98.5). Catalysed by heterodisulfide reductase subunit A2: KP004_19740; heterodisulfide reductase subunit B2: KP004_19745; heterodisulfide reductase subunit C2: KP004_19750; F420-non-reducing hydrogenase iron-sulfur subunit: KP004_19735.
  Coenzyme M 7-mercaptoheptanoylthreonine-phosphate heterodisulfide => Coenzyme B + Coenzyme M. Coenzyme B + Coenzyme M + 2 Reduced ferredoxin + 2 CO2 + 2 H+ <=> Coenzyme M 7-mercaptoheptanoylthreonine-phosphate heterodisulfide + 2 Oxidized ferredoxin + 2 Formate (R11944, EC 1.8.98.6). Catalysed by formate dehydrogenase (coenzyme F420) beta subunit: KP004_19730; heterodisulfide reductase subunit A2: KP004_19740; heterodisulfide reductase subunit B2: KP004_19745; heterodisulfide reductase subunit C2: KP004_19750; F420-non-reducing hydrogenase iron-sulfur subunit: KP004_19735.
  Propanoyl-CoA => Propenoyl-CoA. Electron-transferring flavoprotein + Propanoyl-CoA <=> Reduced electron-transferring flavoprotein + Propenoyl-CoA (R04432, EC 1.3.8.1). Catalysed by butyryl-CoA dehydrogenase: KP004_12940.
  Oxaloacetate => Phosphoenolpyruvate. ATP + Oxaloacetate <=> ADP + Phosphoenolpyruvate + CO2 (R00341, EC 4.1.1.49). Catalysed by phosphoenolpyruvate carboxykinase (ATP): pckA (KP004_02950).
  3-Phospho-D-glycerate => 3-Phosphonooxypyruvate. 3-Phospho-D-glycerate + NAD+ <=> 3-Phosphonooxypyruvate + NADH + H+ (R01513, EC 1.1.1.95). Catalysed by D-3-phosphoglycerate dehydrogenase / 2-oxoglutarate reductase: serA (KP004_08710).
  D-Ribose 5-phosphate <=> 5-Phospho-alpha-D-ribose 1-diphosphate. ATP + D-Ribose 5-phosphate <=> AMP + 5-Phospho-alpha-D-ribose 1-diphosphate (R01049, EC 2.7.6.1). Catalysed by ribose-phosphate pyrophosphokinase: KP004_06945.
  (Z)-But-2-ene-1,2,3-tricarboxylate <=> (2S,3R)-3-Hydroxybutane-1,2,3-tricarboxylate. (2S,3R)-3-Hydroxybutane-1,2,3-tricarboxylate <=> (Z)-But-2-ene-1,2,3-tricarboxylate + H2O (R04425, EC 4.2.1.99). Catalysed by aconitate hydratase 2 / 2-methylisocitrate dehydratase: acnB; aconitate hydratase A / 2-methylisocitrate dehydratase: acnA, KP004_10250.
  D-Glyceraldehyde => D-Glycerate. D-Glyceraldehyde + H2O + Oxidized ferredoxin <=> D-Glycerate + H+ + Reduced ferredoxin (R08571, EC 1.2.7.5). Catalysed by aldehyde:ferredoxin oxidoreductase: KP004_03825, KP004_09045, KP004_09105, KP004_13295, KP004_14165, KP004_17465.
  Butanoyl-CoA => Crotonoyl-CoA. Butanoyl-CoA + FAD <=> FADH2 + Crotonoyl-CoA (R01175, EC 1.3.8.1). Catalysed by butyryl-CoA dehydrogenase: KP004_12940.
  (S)-3-Hydroxybutanoyl-CoA <=> Acetoacetyl-CoA. (S)-3-Hydroxybutanoyl-CoA + NADP+ <=> Acetoacetyl-CoA + NADPH + H+ (R01976, EC 1.1.1.157). Catalysed by 3-hydroxybutyryl-CoA dehydrogenase: KP004_12950.
  D-Glyceraldehyde 3-phosphate => 3-Phospho-D-glycerate. D-Glyceraldehyde 3-phosphate + NADP+ + H2O <=> 3-Phospho-D-glycerate + NADPH + H+ (R01058, EC 1.2.1.9). Catalysed by glyceraldehyde-3-phosphate dehydrogenase (NADP+): KP004_11660.
  2-Oxoglutarate => Succinyl-CoA. 2-Oxoglutarate + CoA + NAD+ <=> Succinyl-CoA + CO2 + NADH + H+ (R08549, EC 1.2.1.105). Catalysed by 2-oxoglutarate dehydrogenase E1 component: KP004_02815; dihydrolipoyl dehydrogenase: lpdA; 2-oxoglutarate dehydrogenase E2 component (dihydrolipoamide succinyltransferase): odhB.
  alpha-D-Glucose 6-phosphate <=> beta-D-Fructose 6-phosphate (R02740, EC 5.3.1.9). Catalysed by glucose-6-phosphate isomerase: KP004_16375.
  L-Serine => Ammonia + Pyruvate. L-Serine <=> Pyruvate + Ammonia (R00220, EC 4.3.1.19). Catalysed by threonine dehydratase: ilvA (KP004_00335).
  Formate => CO2. Formate + NAD+ <=> H+ + CO2 + NADH (R00519, EC 1.17.1.9). Catalysed by formate dehydrogenase major subunit: fdnG (KP004_09820), fdnG (KP004_10295).
  Formate => CO2. Formate + Coenzyme F420 <=> CO2 + Reduced coenzyme F420 (R10797, EC 1.17.98.3). Catalysed by formate dehydrogenase (coenzyme F420) beta subunit: KP004_19730.

Modules complete in this genome:
  Cysteine biosynthesis, serine => cysteine (M00021)
  Citrate cycle, first carbon oxidation, oxaloacetate => 2-oxoglutarate (M00010)
  Citrate cycle, second carbon oxidation, 2-oxoglutarate => oxaloacetate (M00011)
  Glycolysis, core module involving three-carbon compounds (M00002)
  PRPP biosynthesis, ribose-5P => PRPP (M00005)
  Glycolysis (Embden-Meyerhof pathway), glucose => pyruvate (M00001)
  Pentose phosphate pathway, non-oxidative phase, fructose-6P => ribose-5P (M00007)
  Citrate cycle (TCA cycle, Krebs cycle) (M00009)
  Glycine cleavage system (M00621)
  Phosphate acetyltransferase-acetate kinase pathway, acetyl-CoA => acetate (M00579)
  CAM (Crassulacean acid metabolism), dark (M00168)
  Pyruvate oxidation, pyruvate => acetyl-CoA (M00307)
  CAM (Crassulacean acid metabolism), light (M00169)
